One subsystem of M_xanthus_V5_efflux_P_E_coli_1-3 (BondonMickael/M_xanthus-E_coli-Predation), a genome-scale metabolic model of an organism or community that the file does not name: 5 reactions and 2 genes.
The model file names no subsystems; reactions are grouped by the subsystem or pathway that their identifiers have in BiGG, VMH, KEGG or MetaCyc, so a group may be only a fragment of its pathway.

1. 7-methyl-trans-oct-2-enoyl-ACP:NAD+ oxidoreductase (A-specific), EC 1.3.1.0
   7-methyl-trans-oct-2-enoyl-ACP + H+ + NADH => 7-methyl-octanoyl-ACP + NAD  (cytosol)
   Genes: MXAN_6034

2. 15-methyl-trans-hexa-dec-2-enoyl-ACP:NAD+ oxidoreductase (A-specific), EC 1.3.1.0
   15-methyl-trans-hexa-dec-2-enoyl-ACP + H+ + NADH => 15-methyl-hexa-decanoyl-ACP + NAD  (cytosol)
   Genes: MXAN_6034

3. 6-methyl-3-oxo-heptanoyl-ACP:NADP+ oxidoreductase, EC 1.1.1.0
   6-methyl-3-oxo-heptanoyl-ACP + H+ + NADPH <=> 6-methyl-3-hydroxy-heptanoyl-ACP + NADP  (cytosol)
   Genes: MXAN_4770

4. trans-Octodec-2-enoyl-ACP:NAD+ oxidoreductase (A-specific), EC 1.3.1.0
   NADH + trans-Octodec-2-enoyl-ACP => NAD + Octodecanoyl-ACP  (cytosol)
   Genes: MXAN_6034

5. 12-methyl-3-oxo-tridecanoyl-ACP:NADP+ oxidoreductase, EC 1.1.1.0
   12-methyl-3-oxo-tridecanoyl-ACP + H+ + NADPH <=> 12-methyl-3-hydroxy-tridecanoyl-ACP + NADP  (cytosol)
   Genes: MXAN_4770

Subsystem: Lipid Metabolism